One subsystem of AGORA2 Escherichia coli LF82, a genome-scale metabolic model of Escherichia coli LF82, version 2.01: 9 reactions and 23 genes.

1. 3, 4-Dihydroxyphenylethyleneglycol:NAD+ Oxidoreductase, EC 1.1.1.1
   3,4-Dihydroxymandelaldehyde + H+ + NADH <-> 3,4-Dihydroxyphenylethyleneglycol + NAD+  (cytosol)
   Genes: LF82_RS06605 or WP_000737366.1 or LF82_RS20460 or LF82_RS22915 or WP_001058819.1 or LF82_RS18850 or LF82_RS03200 or LF82_RS07610 or LF82_RS01685 or WP_000234754.1 or WP_044069665.1 or WP_001442090.1

2. Arogenate dehydrogenase (NAD+), EC 1.3.1.43
   L-Arogenate + NAD+ <-> CO2 + NADH + L-tyrosine  (cytosol)
   Genes: 591946.4.2596_10_23.peg

3. 2-iminoacetate synthase
   S-Adenosyl-L-methionine + NADPH + L-tyrosine <-> 5-Deoxyadenosine + H+ + Iminoglycine + L-methionine + NADP+ + p-Cresol  (cytosol)
   Genes: 591946.4.4075.peg

4. Tyrosine Transaminase, EC 2.6.1.1, 2.6.1.5, 2.6.1.57, 2.6.1.9
   2-Oxoglutarate + L-tyrosine <-> 3-(4-hydroxyphenyl)pyruvate + L-glutamate  (cytosol)
   Genes: 591946.4.1412_21.peg or 591946.4.2058_20.peg or 591946.4.2675_21.peg or 591946.4.4147_16.peg or 591946.4.868_21.peg

5. 4-Hydroxyphenylpyruvate:Oxygen Oxidoreductase, EC 1.13.11.27
   3-(4-hydroxyphenyl)pyruvate + O2 -> CO2 + homogentisate  (cytosol)
   Genes: LF82_RS22600 or LF82_RS22600

6. 4-Hydroxyphenylpyruvate:oxygen oxidoreductase (decarboxylating)
   2 3-(4-hydroxyphenyl)pyruvate + O2 -> 2 4-hydroxyphenylacetate + 2 CO2  (cytosol)
   Genes: WP_000815372.1

7. 3-Maleylpyruvate cis-trans-isomerase
   Maleylpyruvate <-> 3-Fumarylpyruvate  (cytosol)
   Genes: WP_000861334.1

8. prephenate dehydrogenase, EC 1.3.1.12
   NAD+ + Prephenate -> 3-(4-hydroxyphenyl)pyruvate + CO2 + NADH  (cytosol)
   Genes: 591946.4.2596_10_23.peg

9. PrephenateNADP+ oxidoreductase(decarboxylating), EC 1.3.1.13
   NADP+ + Prephenate -> 3-(4-hydroxyphenyl)pyruvate + CO2 + NADPH  (cytosol)
   Genes: LF82_RS13450

Subsystem: Tyrosine metabolism